A KEGG organism pathway
Organism: Bordetella genomosp. 13 (Prokaryotes > Bacteria > Betaproteobacteria > Bordetella)
Genes are placed on KEGG's reference pathway by orthology. The organism may not use every step.
Only part of this genome's gene assignments is listed here.

[Reaction sequence 1 (genes listed for only part of it)]
(1) L-Leucine <=> 4-Methyl-2-oxopentanoate. L-Leucine + 2-Oxoglutarate <=> 4-Methyl-2-oxopentanoate + L-Glutamate (R01090, EC 2.6.1.42). Catalysed by branched-chain amino acid aminotransferase: CAL15_22105.
(2) 4-Methyl-2-oxopentanoate + Enzyme N6-(lipoyl)lysine => [Dihydrolipoyllysine-residue (2-methylpropanoyl)transferase] S-(3-methylbutanoyl)dihydrolipoyllysine. Reaction R07601 then R07602.
(3) [Dihydrolipoyllysine-residue (2-methylpropanoyl)transferase] S-(3-methylbutanoyl)dihydrolipoyllysine => 3-Methylbutanoyl-CoA + Enzyme N6-(dihydrolipoyl)lysine. Reaction R04097.
(4) Enzyme N6-(dihydrolipoyl)lysine => Enzyme N6-(lipoyl)lysine. Enzyme N6-(dihydrolipoyl)lysine + NAD+ <=> Enzyme N6-(lipoyl)lysine + NADH + H+ (R07618, EC 1.8.1.4). Catalysed by dihydrolipoyl dehydrogenase: CAL15_08095, CAL15_13980, CAL15_16250.
(5) From the product of step 3: 3-Methylbutanoyl-CoA => 3-Methylcrotonyl-CoA. 3-Methylbutanoyl-CoA + FAD <=> 3-Methylcrotonyl-CoA + FADH2 (R04095, EC 1.3.8.7). Catalysed by acyl-CoA dehydrogenase: CAL15_04390, CAL15_05460, CAL15_21105.
(6) 3-Methylcrotonyl-CoA => 3-Methylglutaconyl-CoA. Reaction R04138.
(7) 3-Methylglutaconyl-CoA <=> (S)-3-Hydroxy-3-methylglutaryl-CoA. (S)-3-Hydroxy-3-methylglutaryl-CoA <=> 3-Methylglutaconyl-CoA + H2O (R02085, EC 4.2.1.18). Catalysed by methylglutaconyl-CoA hydratase: CAL15_14130.
(8) (S)-3-Hydroxy-3-methylglutaryl-CoA => Acetoacetate. (S)-3-Hydroxy-3-methylglutaryl-CoA <=> Acetyl-CoA + Acetoacetate (R01360, EC 4.1.3.4). Catalysed by hydroxymethylglutaryl-CoA lyase: CAL15_11260.

[Further reactions]
  (S)-2-Methylbutanoyl-CoA => 2-Methylbut-2-enoyl-CoA. (S)-2-Methylbutanoyl-CoA + Acceptor <=> 2-Methylbut-2-enoyl-CoA + Reduced acceptor (R03172, EC 1.3.8.7). Catalysed by acyl-CoA dehydrogenase: CAL15_04390, CAL15_05460, CAL15_21105.
  2-Methylbut-2-enoyl-CoA => (2S,3S)-3-Hydroxy-2-methylbutanoyl-CoA. (2S,3S)-3-Hydroxy-2-methylbutanoyl-CoA <=> 2-Methylbut-2-enoyl-CoA + H2O (R04204, EC 4.2.1.17). Catalysed by 3-hydroxyacyl-CoA dehydrogenase / enoyl-CoA hydratase / 3-hydroxybutyryl-CoA epimerase: CAL15_11440.
  (2S,3S)-3-Hydroxy-2-methylbutanoyl-CoA <=> 2-Methylacetoacetyl-CoA. (2S,3S)-3-Hydroxy-2-methylbutanoyl-CoA + NAD+ <=> 2-Methylacetoacetyl-CoA + NADH + H+ (R04203, EC 1.1.1.35). Catalysed by 3-hydroxyacyl-CoA dehydrogenase / enoyl-CoA hydratase / 3-hydroxybutyryl-CoA epimerase: CAL15_11440.
  2-Methylacetoacetyl-CoA => Propanoyl-CoA + Acetyl-CoA. Propanoyl-CoA + Acetyl-CoA <=> CoA + 2-Methylacetoacetyl-CoA (R00927, EC 2.3.1.16). Catalysed by acetyl-CoA acyltransferase: CAL15_11455.
  Acetyl-CoA <=> Acetoacetyl-CoA. 2 Acetyl-CoA <=> CoA + Acetoacetyl-CoA (R00238, EC 2.3.1.16, 2.3.1.9). Catalysed by acetyl-CoA C-acetyltransferase: CAL15_00410, CAL15_00425, CAL15_08770, CAL15_10940, CAL15_11435; acetyl-CoA acyltransferase: CAL15_11455.
  2-Methylpropanoyl-CoA => 2-Methylprop-2-enoyl-CoA. 2-Methylpropanoyl-CoA + Acceptor <=> 2-Methylprop-2-enoyl-CoA + Reduced acceptor (R02661, EC 1.3.8.7). Catalysed by acyl-CoA dehydrogenase: CAL15_04390, CAL15_05460, CAL15_21105.
  2-Methylprop-2-enoyl-CoA => (S)-3-Hydroxyisobutyryl-CoA. 2-Methylprop-2-enoyl-CoA + H2O <=> (S)-3-Hydroxyisobutyryl-CoA (R04224, EC 4.2.1.17). Catalysed by 3-hydroxyacyl-CoA dehydrogenase / enoyl-CoA hydratase / 3-hydroxybutyryl-CoA epimerase: CAL15_11440.
  (S)-Methylmalonate semialdehyde => Methylmalonate. (S)-Methylmalonate semialdehyde + NAD+ + H2O <=> Methylmalonate + NADH + H+ (R03869, EC 1.2.1.3). Catalysed by aldehyde dehydrogenase (NAD+): CAL15_00635, CAL15_12020.
  Methylmalonate => (R)-Methylmalonyl-CoA. Methylmalonate + CoA + ATP <=> (R)-Methylmalonyl-CoA + AMP + Diphosphate (R03383, EC 6.2.1.-). Catalysed by malonyl-CoA/methylmalonyl-CoA synthetase: CAL15_10885.
  3-Methylcrotonyl-CoA <=> 3-Hydroxyisovaleryl-CoA. 3-Hydroxyisovaleryl-CoA <=> 3-Methylcrotonyl-CoA + H2O (R04137, EC 4.2.1.17). Catalysed by 3-hydroxyacyl-CoA dehydrogenase / enoyl-CoA hydratase / 3-hydroxybutyryl-CoA epimerase: CAL15_11440.
  L-Valine <=> 3-Methyl-2-oxobutanoic acid. L-Valine + 2-Oxoglutarate <=> 3-Methyl-2-oxobutanoic acid + L-Glutamate (R01214, EC 2.6.1.42). Catalysed by branched-chain amino acid aminotransferase: CAL15_22105.
  2-Methyl-3-oxopropanoate => Propanoyl-CoA. 2-Methyl-3-oxopropanoate + CoA + NAD+ <=> Propanoyl-CoA + CO2 + NADH + H+ (R00922, EC 1.2.1.27). Catalysed by malonate-semialdehyde dehydrogenase (acetylating) / methylmalonate-semialdehyde dehydrogenase: CAL15_04185.
  L-Isoleucine <=> (S)-3-Methyl-2-oxopentanoic acid. L-Isoleucine + 2-Oxoglutarate <=> (S)-3-Methyl-2-oxopentanoic acid + L-Glutamate (R02199, EC 2.6.1.42). Catalysed by branched-chain amino acid aminotransferase: CAL15_22105.
  L-3-Aminoisobutanoate <=> (S)-Methylmalonate semialdehyde. L-Alanine + (S)-Methylmalonate semialdehyde <=> Pyruvate + L-3-Aminoisobutanoate (R04187, EC 2.6.1.18). Catalysed by beta-alanine--pyruvate transaminase: CAL15_04190.

The pathway described above: Valine, leucine and isoleucine degradation - Bordetella genomosp. 13
KEGG pathway bgm00280
Class: Metabolism > Amino acid metabolism
